2702.492 (emmamglass/bacterialvaginosis_interactions): Exchange and demand reactions
Organism: Gardnerella vaginalis
110 reactions.

Boundary reactions, cytosol, leaves the system: Biomass.

Boundary reactions, extracellular, both ways: Malonyl-CoA; Sulfate; Sphinganine 1-phosphate; Farnesylfarnesylgeraniol; UDP-N-acetylglucosamine; Mg; Celloheptaose; Trithionate; Oxaloacetate; Farnesyldiphosphate; Supraene; Citrate; Cl-; L-ala-L-gln; Na+; Selenocysteine; TPP; K+; 3-Oxalomalate; Dethiobiotin; Nitrate; FADH2; fructoselysine; L-Prolinylglycine; Tetradecenoyl-CoA; 3MOP; L-alanine-D-glutamate-meso-2,6-diaminoheptanedioate-D-alanine; fe3; 3-Methyl-2-oxobutanoate; L-met-L-ala; Catechol; Tetrathionate; L-ala-L-his; Ca2+; Selenite; L-ala-L-leu; Quinolinate; Ala-Ala; Co3+; dAMP; hexadecanoyl-acp; Mn2+; Acetyl-ACP; 5-Methyltetrahydrofolate; tetracosanoate; H2O; H+; Sulfite; methymenaquinol 7; Nitrite; Ubiquinol-8; L-Alanine; L-Arginine; L-Asparagine; L-Aspartate; L-Cysteine; L-Glutamine; L-Glutamate; Glycine; L-Histidine; L-Isoleucine; L-Leucine; L-Lysine; L-Methionine; L-Phenylalanine; L-Proline; L-Serine; L-Threonine; L-Tryptophan; L-Tyrosine; L-Valine; D-Glucose; Co2+; Fe2+; 4MOP; Cellotetraose; Putrescine; Succinate; PACT; Niacin; LL-2,6-Diaminopimelate; Citrulline; Prephenate; 4-Hydroxybutanoate; 2-Hydroxybutyrate; 5-10-Methylenetetrahydrofolate; Galactose; Dephospho-CoA; Sarcosine; Dihydropteroate; N-Acetyl-D-glucosamine1-phosphate; Phenylpropanoate; N-Acetylputrescine; NH3; Phosphopantetheine; Pantoate; FAD; 2-Dehydropantoate; L-Malate; O2; Selenate; 6-hydroxymethyl dihydropterin; N2; Ubiquinone-8.

Boundary reactions, extracellular, leaves the system: 2-Oxoglutarate; Phosphate; Fumarate; (E)-Cinnamate; 1,3-Bisphospho-D-glycerate.